# Cardiolipin Biosynthesis CL(a-13:0/14:0/14:0/i-18:0) (SMP0675013)

Organism: Rattus norvegicus
Category: Metabolite Pathway / Metabolic
Propagated by homology from SMP0230531

## Description
Cardiolipin (CL) is an important component of the inner mitochondrial membrane where it constitutes about 20% of the total lipid composition. It is essential for the optimal function of numerous enzymes that are involved in mitochondrial energy metabolism (Wikipedia). Cardiolipin biosynthesis occurs mainly in the mitochondria, but there also exists an alternative synthesis route for CDP-diacylglycerol that takes place in the endoplasmic reticulum. This second route may supplement this pathway. All membrane-localized enzymes are coloured dark green in the image. First, dihydroxyacetone phosphate (or glycerone phosphate) from glycolysis is used by the cytosolic enzyme glycerol-3-phosphate dehydrogenase [NAD(+)] to synthesize sn-glycerol 3-phosphate. Second, the mitochondrial outer membrane enzyme glycerol-3-phosphate acyltransferase esterifies an acyl-group to the sn-1 position of sn-glycerol 3-phosphate to form 1-acyl-sn-glycerol 3-phosphate (lysophosphatidic acid or LPA). Third, the enzyme 1-acyl-sn-glycerol-3-phosphate acyltransferase converts LPA into phosphatidic acid (PA or 1,2-diacyl-sn-glycerol 3-phosphate) by esterifying an acyl-group to the sn-2 position of the glycerol backbone. PA is then transferred to the inner mitochondrial membrane to continue cardiolipin synthesis. Fourth, magnesium-dependent phosphatidate cytidylyltransferase catalyzes the conversion of PA into CDP-diacylglycerol. Fifth, CDP-diacylglycerol--glycerol-3-phosphate 3-phosphatidyltransferase synthesizes phosphatidylglycerophosphate (PGP). Sixth, phosphatidylglycerophosphatase and protein-tyrosine phosphatase dephosphorylates PGP to form phosphatidylglycerol (PG). Last, cardiolipin synthase catalyzes the synthesis of cardiolipin by transferring a phosphatidyl group from a second CDP-diacylglycerol to PG. It requires a divalent metal cation cofactor.

## References
PMID 15057822, PMID 22673903, PMID 15489334, PMID 15632090